Anaplerotic Reactions in Novosphingobium aromaticivorans DSM 12444
Subsystem of EMBL GEMs Novosphingobium aromaticivorans DSM 12444, a genome-scale metabolic model of Novosphingobium aromaticivorans DSM 12444. It holds 7 reactions and 7 genes.
The model file names no subsystems; reactions are grouped by the subsystem or pathway that their identifiers have in BiGG, VMH, KEGG or MetaCyc, so a group may be only a fragment of its pathway.

- Isocitrate => Glyoxylate + Succinate in the cytosol. Isocitrate lyase (EC 4.1.3.1), encoded by WP_011444688.1.
- Acetyl-CoA + Glyoxylate + H2O => Coenzyme A + H+ + L-Malate in the cytosol. Malate synthase (EC 2.3.3.9), encoded by WP_041550714.1.
- L-Malate + Nicotinamide adenine dinucleotide phosphate => CO2 + Nicotinamide adenine dinucleotide phosphate - reduced + Pyruvate in the cytosol. Malic enzyme (NADP) (EC 1.1.1.40), encoded by WP_011446928.1.
- H2O + Diphosphate => H+ + 2 Phosphate in the cytosol. Inorganic diphosphatase (EC 3.6.1.1), encoded by WP_011443954.1 or WP_011444135.1.
- H2O + Inorganic triphosphate => H+ + Phosphate + Diphosphate in the cytosol. Inorganic triphosphatase (EC 3.6.1.25), encoded by WP_011444135.1.
- CO2 + H2O + Phosphoenolpyruvate => H+ + Oxaloacetate + Phosphate in the cytosol. Phosphoenolpyruvate carboxylase (EC 4.1.1.31), encoded by WP_011446209.1.
- ATP + Oxaloacetate => ADP + CO2 + Phosphoenolpyruvate in the cytosol. Phosphoenolpyruvate carboxykinase (EC 4.1.1.49), encoded by WP_011446547.1.

Genes: WP_011444688.1, WP_041550714.1, WP_011446928.1, WP_011443954.1, WP_011444135.1, WP_011446209.1, WP_011446547.1